Linoleic acid metabolism in Xanthomonas citri subsp. citri Aw12879
Subsystem of Path2Models BMID000000142287, a genome-scale metabolic model of Xanthomonas citri subsp. citri Aw12879. It holds 2 reactions and 2 genes.
The model assigns no subsystems; reactions are grouped by the KEGG pathway of their KEGG reaction, so a group may be only a fragment of its pathway. Arrows are two-way because the pipeline did not curate directions.

1. Linoleoyl-CoA,hydrogen-donor:oxygen oxidoreductase, EC 1.14.19.-, 1.14.19.3
   2 H2O + gamma-linolenate + an oxidized electron acceptor ⇌ AH2 + linoleate + dioxygen  (intracellular)
   Genes: XCAW_00342
   KEGG R07063

2. Phosphatidylcholine 2-acylhydrolase, EC 3.1.1.4
   linoleate + 1-acylglycerophosphocholine ⇌ a 1,2-diacyl-sn-glycero-3-phosphocholine + H2O  (intracellular)
   Genes: XCAW_02880
   KEGG R07064

Genes: XCAW_02880, XCAW_00342